One subsystem of bin30.mdl (vicru93/Community-scale-metabolic-modelling-in-AD), a genome-scale metabolic model of an organism or community that the file does not name: 14 reactions and 17 genes.
The model file names no subsystems; reactions are grouped by the subsystem or pathway that their identifiers have in BiGG, VMH, KEGG or MetaCyc, so a group may be only a fragment of its pathway.

1. 1-(5-phospho-D-ribosyl)-ATP:diphosphate phospho-alpha-D-ribosyl-transferase, EC 2.4.2.17
   ATP + PRPP => PPi + H+ + Phosphoribosyl-ATP  (cytosol)
   Genes: bin30.fa_assembly.RAST.CDS.1527

2. Phosphoribosyl-ATP pyrophosphohydrolase, EC 3.6.1.31
   H2O + Phosphoribosyl-ATP => PPi + 2 H+ + Phosphoribosyl-AMP  (cytosol)

3. 1-(5-phospho-D-ribosyl)-AMP 1,6-hydrolase, EC 3.5.4.19
   Phosphoribosyl-AMP + H2O => phosphoribosylformiminoaicar-phosphate  (cytosol)

4. N-(5'-Phospho-D-ribosylformimino)-5-amino-1- (5''-phospho-D-ribosyl)-4-imidazolecarboxamide ketol-isomerase, EC 5.3.1.16
   H+ + phosphoribosylformiminoaicar-phosphate <=> phosphoribulosylformimino-AICAR-phosphate  (cytosol)
   Genes: bin30.fa_assembly.RAST.CDS.1522 and bin30.fa_assembly.RAST.CDS.1522_mRNA

5. Imidazole-glycerol-3-phosphate synthase, EC 4.1.3.-, 4.3.2.10, 2.4.2.-
   L-Glutamine + phosphoribulosylformimino-AICAR-phosphate => L-Glutamate + 2 H+ + D-erythro-imidazol-glycerol-phosphate + AICAR  (cytosol)
   Genes: bin30.fa_assembly.RAST.CDS.1523 and bin30.fa_assembly.RAST.CDS.1521_mRNA and bin30.fa_assembly.RAST.CDS.1523_mRNA and bin30.fa_assembly.RAST.CDS.1521

6. 5-Formiminotetrahydrofolate:L-glutamate N-formiminotransferase, EC 2.1.2.5
   L-Glutamate + 5-Formiminotetrahydrofolate <=> Tetrahydrofolate + N-Formimino-L-glutamate  (cytosol)
   Genes: bin30.fa_assembly.RAST.CDS.1869 or bin30.fa_assembly.RAST.CDS.1869

7. 5-Amino-2-oxopentanoate:2-oxoglutarate aminotransferase, EC 2.6.1.9
   L-Glutamate + imidazole acetol-phosphate => 2-Oxoglutarate + L-histidinol-phosphate  (cytosol)

8. L-Histidinol-phosphate phosphohydrolase, EC 3.1.3.15
   H2O + L-histidinol-phosphate => Phosphate + L-Histidinol  (cytosol)
   Genes: bin30.fa_assembly.RAST.CDS.1524

9. L-Histidinol:NAD+ oxidoreductase, EC 1.1.1.23
   NAD + L-Histidinol <=> NADH + H+ + L-Histidinal  (cytosol)
   Genes: bin30.fa_assembly.RAST.CDS.1526_mRNA and bin30.fa_assembly.RAST.CDS.1526

10. L-Histidinal:NAD+ oxidoreductase, EC 1.1.1.23
   H2O + NAD + L-Histidinal => NADH + 2 H+ + L-Histidine  (cytosol)
   Genes: bin30.fa_assembly.RAST.CDS.1526_mRNA and bin30.fa_assembly.RAST.CDS.1526

11. L-histidine ammonia-lyase (urocanate-forming), EC 4.3.1.3
   L-Histidine => NH3 + Urocanate  (cytosol)
   Genes: bin30.fa_assembly.RAST.CDS.1873 and bin30.fa_assembly.RAST.CDS.1873_mRNA

12. 4,5-Dihydro-4-oxo-5-imidazolepropanoate hydro-lyase, EC 4.2.1.49
   H+ + 4-Imidazolone-5-propanoate <=> H2O + Urocanate  (cytosol)
   Genes: bin30.fa_assembly.RAST.CDS.272 and bin30.fa_assembly.RAST.CDS.272_mRNA

13. D-erythro-1-(Imidazol-4-yl)glycerol 3-phosphate hydro-lyase, EC 4.2.1.19
   D-erythro-imidazol-glycerol-phosphate => H2O + imidazole acetol-phosphate  (cytosol)
   Genes: bin30.fa_assembly.RAST.CDS.1524

14. 4-imidazolone-5-propanoate amidohydrolase, EC 3.5.2.7
   H2O + H+ + 4-Imidazolone-5-propanoate => N-Formimino-L-glutamate  (cytosol)
   Genes: bin30.fa_assembly.RAST.CDS.1871 and bin30.fa_assembly.RAST.CDS.1871_mRNA

Genes: bin30.fa_assembly.RAST.CDS.1873, bin30.fa_assembly.RAST.CDS.1873_mRNA, bin30.fa_assembly.RAST.CDS.1527, bin30.fa_assembly.RAST.CDS.1524, bin30.fa_assembly.RAST.CDS.1526_mRNA, bin30.fa_assembly.RAST.CDS.1526, bin30.fa_assembly.RAST.CDS.1522, bin30.fa_assembly.RAST.CDS.1522_mRNA, bin30.fa_assembly.RAST.CDS.1871, bin30.fa_assembly.RAST.CDS.1871_mRNA, bin30.fa_assembly.RAST.CDS.1523, bin30.fa_assembly.RAST.CDS.1521_mRNA, bin30.fa_assembly.RAST.CDS.1523_mRNA, bin30.fa_assembly.RAST.CDS.1521, bin30.fa_assembly.RAST.CDS.272, bin30.fa_assembly.RAST.CDS.272_mRNA, bin30.fa_assembly.RAST.CDS.1869

Subsystem: Histidine metabolism